EMBL GEMs Clostridium phoceensis GD3: Murein Recycling
Organism: Clostridium phoceensis GD3
4 reactions and 5 genes.
The model file names no subsystems; reactions are grouped by the subsystem or pathway that their identifiers have in BiGG, VMH, KEGG or MetaCyc, so a group may be only a fragment of its pathway.

1. Murein D,D-endopeptidase (murein4px4p) (periplasm) (MDDEP1pp)
   H2O + Two disacharide linked murein units, tetrapeptide corsslinked tetrapeptide (A2pm->D-ala) (middle of chain) -> Two linked disacharide tetrapeptide murein units (uncrosslinked, middle of chain)  (periplasm)

2. Murein L,D-endopeptidase (murein5px3p) (periplasm) (MLDEP2pp)
   H2O + Two disacharide linked murein units, pentapeptide corsslinked tripeptide (A2pm->A2pm) (middle of chain) -> Two linked disacharide pentapeptide and tripeptide murein units (uncrosslinked, middle of chain)  (periplasm)
   Genes: WP_050622521.1 or WP_050624711.1 or WP_050624890.1 or WP_082203427.1

3. Murein lytic transglycosylase (murein3p3p) (periplasm) (MLTGY3pp)
   Two linked disacharide tripeptide murein units (uncrosslinked, middle of chain) -> 2 N-Acetyl-D-glucosamine(anhydrous)N-Acetylmuramyl-tripeptide  (periplasm)

4. N-Acetyl-D-glucosamine(anhydrous)N-Acetylmuramyl-tripeptide amidase (periplasm) (AGM3PApp)
   N-Acetyl-D-glucosamine(anhydrous)N-Acetylmuramyl-tripeptide + H2O -> L-alanine-D-glutamate-meso-2,6-diaminoheptanedioate + N-Acetyl-D-glucosamine(anhydrous)N-Acetylmuramic acid  (periplasm)
   Genes: WP_050624460.1